Peptide metabolism in Staphylococcus aureus HIF003 B2N C
Subsystem of AGORA2 Staphylococcus aureus HIF003 B2N C, a genome-scale metabolic model of Staphylococcus aureus HIF003 B2N C, version 2.01. It holds 18 reactions and 3 genes.

1. Hydrolysis of L-alanyl-L-aspartate (ALAASP1c), EC 3.4.11.23
   L-alanyl-L-aspartate + H2O <=> L-alanine + L-aspartate  (cytosol)
   Genes: SW1_RS10560 or SW1_RS05765 or SW1_RS08680

2. Hydrolysis of L-alanyl-L-glutamine (ALAGLN1c), EC 3.4.11.23
   L-alanyl-L-glutamine + H2O <=> L-alanine + L-glutamine  (cytosol)
   Genes: SW1_RS10560 or SW1_RS05765 or SW1_RS08680

3. Hydrolysis of L-alanyl-L-glutamate (ALAGLU1c), EC 3.4.11.23
   L-alanyl-L-glutamate + H2O <=> L-alanine + L-glutamate  (cytosol)
   Genes: SW1_RS10560 or SW1_RS05765 or SW1_RS08680

4. Hydrolysis of L-alanylglycine (ALAGLY1c), EC 3.4.11.23
   L-alanylglycine + H2O <=> L-alanine + Glycine  (cytosol)
   Genes: SW1_RS10560 or SW1_RS05765 or SW1_RS08680

5. Hydrolysis of L-alanyl-L-histidine (ALAHIS1c), EC 3.4.11.23
   L-alanyl-L-histidine + H2O <=> L-alanine + L-histidine  (cytosol)
   Genes: SW1_RS10560 or SW1_RS05765 or SW1_RS08680

6. Hydrolysis of L-alanyl-L-leucine (ALALEU1c), EC 3.4.11.23
   L-alanyl-L-leucine + H2O <=> L-alanine + L-leucine  (cytosol)
   Genes: SW1_RS10560 or SW1_RS05765 or SW1_RS08680

7. Hydrolysis of L-alanyl-L-threonine (ALATHR1c), EC 3.4.11.23
   L-alanyl-L-threonine + H2O <=> L-alanine + L-threonine  (cytosol)
   Genes: SW1_RS10560 or SW1_RS05765 or SW1_RS08680

8. Hydrolysis of L-methionyl-L-alanine (METALA1c), EC 3.4.11.23
   H2O + L-methionyl-L-alanine <=> L-alanine + L-methionine  (cytosol)
   Genes: SW1_RS10560 or SW1_RS05765 or SW1_RS08680

9. Hydrolysis of Glycyl-L-methionine (GLYMET1c), EC 3.4.11.23
   Glycyl-L-methionine + H2O <=> Glycine + L-methionine  (cytosol)
   Genes: SW1_RS10560 or SW1_RS05765 or SW1_RS08680

10. Hydrolysis of Glycyl-L-asparagine (GLYASN1c), EC 3.4.11.23
   Glycyl-L-asparagine + H2O <=> L-asparagine + Glycine  (cytosol)
   Genes: SW1_RS10560 or SW1_RS05765 or SW1_RS08680

11. Hydrolysis of Glycyl-L-aspartate (GLYASP1c), EC 3.4.11.23
   Glycyl-L-aspartate + H2O <=> L-aspartate + Glycine  (cytosol)
   Genes: SW1_RS10560 or SW1_RS05765 or SW1_RS08680

12. Hydrolysis of Glycyl-L-glutamine (GLYGLN1c), EC 3.4.11.23
   Glycyl-L-glutamine + H2O <=> L-glutamine + Glycine  (cytosol)
   Genes: SW1_RS10560 or SW1_RS05765 or SW1_RS08680

13. Hydrolysis of Glycyl-L-glutamate (GLYGLU1c), EC 3.4.11.23
   Glycyl-L-glutamate + H2O <=> L-glutamate + Glycine  (cytosol)
   Genes: SW1_RS10560 or SW1_RS05765 or SW1_RS08680

14. Hydrolysis of Glycylleucine (GLYLEUHYDROc), EC 3.4.11.2
   Glycylleucine + H2O <=> Glycine + L-leucine  (cytosol)
   Genes: SW1_RS10560 or SW1_RS05765 or SW1_RS08680

15. Hydrolysis of Glycylphenylalanine (GLYPHEHYc), EC 3.4.11.2
   Glycylphenylalanine + H2O <=> Glycine + L-phenylalanine  (cytosol)
   Genes: SW1_RS10560 or SW1_RS05765 or SW1_RS08680

16. Hydrolysis of Prolylglycine (GLYPROPRO1c), EC 3.4.13.18
   Glycylproline + H2O <=> Glycine + L-proline  (cytosol)
   Genes: SW1_RS10560 or SW1_RS05765 or SW1_RS08680

17. Hydrolysis of Glycyl-L-tyrosine (GLYTYR1c), EC 3.4.11.23
   Glycyl-L-tyrosine + H2O <=> Glycine + L-tyrosine  (cytosol)
   Genes: SW1_RS10560 or SW1_RS05765 or SW1_RS08680

18. Gly-Cys aminopeptidase (AMPTASEGC)
   Gly-Cys + H2O => L-cysteine + Glycine  (cytosol)
   Genes: SW1_RS10560 or SW1_RS05765 or SW1_RS08680